One subsystem of Mergem of iABA974 (mergem v1.1.0) (AzizBenA/iABA974_SoF1_GEM), a genome-scale metabolic model of an organism or community that the file does not name: 5 reactions and 3 genes.
The model file names no subsystems; reactions are grouped by the subsystem or pathway that their identifiers have in BiGG, VMH, KEGG or MetaCyc, so a group may be only a fragment of its pathway.

reaction | equation | compartment | EC | gene rule | PMID
E N-acetyl-L,L-diaminopimelate aminotransferase | L-Glutamate + N-Acetyl-L-2-amino-6-oxopimelate <-> 2-Oxoglutarate + N6-Acetyl-LL-2,6-diaminoheptanedioate | cytosol | 2.6.1.- | AAFOLC_05205 | -
AACT | Acetyl-CoA + 2-Oxoglutarate + H2O + 2 H+ <-> CoA + 2 Hydroxybutane 1 2 4 tricarboxylate C7H7O7 | cytosol | 2.3.3.14, 4.1.3.21 | AAFOLC_06685 | -
HCITI | 2 Hydroxybutane 1 2 4 tricarboxylate C7H7O7 <-> Homoisocitrate C7H7O7 | cytosol | 4.2.1.114 | - | -
HICITD | Homoisocitrate C7H7O7 + NAD+ <-> 2 Oxoadipate + CO2 + 3 H+ + NADH | cytosol | 1.1.1.286, 1.1.1.87, 1.1.1.42 | AAFOLC_06685 | -
Dihydrodipicolinate reductase (NADH) reversible | 2,3-Dihydrodipicolinate + H+ + NADH -> NAD+ + 2,3,4,5-Tetrahydrodipicolinate | cytosol | 1.3.1.26 | AAFOLC_05785 | -

Subsystem: Lysine biosynthesis